One subsystem of SRR9220513.asm1 (Gibbons-Lab/2021_microbiome_course_data), a genome-scale metabolic model of an organism or community that the file does not name: 3 reactions and 1 gene.
The model file names no subsystems; reactions are grouped by the subsystem or pathway that their identifiers have in BiGG, VMH, KEGG or MetaCyc, so a group may be only a fragment of its pathway.

1. Cellulose synthase  UDP forming
   H2O [cytosol] + 4 UDPglucose [cytosol] -> Cellulose (n=4 repeating units) [periplasm] + 4 H+ [cytosol] + 4 UDP [cytosol]

2. Endo 1 4 D glucanase cellolose
   Cellulose (n=4 repeating units) + H2O -> 2 Cellobiose  (periplasm)

3. Beta glucosidase  periplasmic
   Cellobiose + H2O -> 2 D-Glucose  (periplasm)
   Genes: k141_40_7

Subsystem: Cell Envelope Biosynthesis, Cellulose Metabolism